Cholesterol biosynthesis 3  (Kandustch-Russell pathway) in Homo sapiens
Subsystem of Genome-scale metabolic model for hepatocytes, iHepatocytes2322 (SysBioChalmers/EnzymeConstrained_humanModels), a genome-scale metabolic model of Homo sapiens. It holds 16 reactions and 8 genes.

1. HMR_1535, EC 1.3.1.72
   H+_H + lanosterol_C30H50O + NADPH_C21H30N7O17P3 → 24,25-dihydrolanosterol_C30H52O + NADP+_C21H29N7O17P3  (cytosol)
   Genes: DHCR24

2. Sterol 14Alpha-Demethylase (HMR_1536), EC 1.14.13.70
   24,25-dihydrolanosterol_C30H52O + H+_H + NADPH_C21H30N7O17P3 + O2_O2 → 4,4-dimethyl-14alpha-hydroxymethyl-5alpha-cholesta-8-en-3beta-ol_C30H52O2 + H2O_H2O + NADP+_C21H29N7O17P3  (cytosol)
   Genes: CYP51A1

3. Sterol 14Alpha-Demethylase (HMR_1538), EC 1.14.13.70
   4,4-dimethyl-14alpha-hydroxymethyl-5alpha-cholesta-8-en-3beta-ol_C30H52O2 + H+_H + NADPH_C21H30N7O17P3 + O2_O2 → 4,4-dimethyl-14alpha-formyl-5alpha-cholesta-8-en-3beta-ol_C30H50O2 + 2 H2O_H2O + NADP+_C21H29N7O17P3  (cytosol)
   Genes: CYP51A1

4. Sterol 14Alpha-Demethylase (HMR_1539), EC 1.14.13.70
   4,4-dimethyl-14alpha-formyl-5alpha-cholesta-8-en-3beta-ol_C30H50O2 + H+_H + NADPH_C21H30N7O17P3 + O2_O2 → 4,4-dimethyl-5alpha-cholesta-8,14-dien-3-beta-ol_C29H48O + formate_CH2O2 + H2O_H2O + NADP+_C21H29N7O17P3  (cytosol)
   Genes: CYP51A1

5. Delta14-Sterol Reductase (HMR_1540), EC 1.3.1.70
   4,4-dimethyl-5alpha-cholesta-8,14-dien-3-beta-ol_C29H48O + H+_H + NADPH_C21H30N7O17P3 → 4,4-dimethyl-5alpha-cholesta-8-en-3-beta-ol_C29H50O + NADP+_C21H29N7O17P3  (cytosol)
   Genes: TM7SF2

6. Methylsterol Monooxygenase (HMR_1543), EC 1.14.13.72
   4,4-dimethyl-5alpha-cholesta-8-en-3-beta-ol_C29H50O + H+_H + NADPH_C21H30N7O17P3 + O2_O2 → 4alpha-hydroxymethyl-4beta-methyl-5alpha-cholesta-8-en-3beta-ol_C29H50O2 + H2O_H2O + NADP+_C21H29N7O17P3  (cytosol)
   Genes: (MSMO1) or (FAXDC2)

7. Methylsterol Monooxygenase (HMR_1544), EC 1.14.13.72
   4alpha-hydroxymethyl-4beta-methyl-5alpha-cholesta-8-en-3beta-ol_C29H50O2 + H+_H + NADPH_C21H30N7O17P3 + O2_O2 → 4alpha-formyl-4beta-methyl-5alpha-cholesta-8-en-3beta-ol_C29H48O2 + 2 H2O_H2O + NADP+_C21H29N7O17P3  (cytosol)
   Genes: (MSMO1) or (FAXDC2)

8. Methylsterol Monooxygenase (HMR_1545), EC 1.14.13.72
   4alpha-formyl-4beta-methyl-5alpha-cholesta-8-en-3beta-ol_C29H48O2 + H+_H + NADPH_C21H30N7O17P3 + O2_O2 → 4alpha-carboxy-4beta-methyl-5alpha-cholesta-8-en-3beta-ol_C29H48O3 + H2O_H2O + NADP+_C21H29N7O17P3  (cytosol)
   Genes: (MSMO1) or (FAXDC2)

9. 3Beta-Hydroxysteroid-4Alpha-Carboxylate 3-Dehydrogenase (Decarboxylating) (HMR_1546), EC 1.1.1.170
   4alpha-carboxy-4beta-methyl-5alpha-cholesta-8-en-3beta-ol_C29H48O3 + NADP+_C21H29N7O17P3 → 4alpha-methyl-5alpha-cholesta-8-en-3-one_C28H46O + CO2_CO2 + H+_H + NADPH_C21H30N7O17P3  (cytosol)
   Genes: NSDHL

10. 3Beta-Hydroxysteroid 3-Dehydrogenase (HMR_1547), EC 1.1.1.270
   4alpha-methyl-5alpha-cholesta-8-en-3-one_C28H46O + H+_H + NADPH_C21H30N7O17P3 → 4alpha-methyl-cholesta-8-enol_C28H48O + NADP+_C21H29N7O17P3  (cytosol)
   Genes: HSD17B7

11. Methylsterol Monooxygenase (HMR_1548), EC 1.14.13.72
   4alpha-methyl-cholesta-8-enol_C28H48O + H+_H + NADPH_C21H30N7O17P3 + O2_O2 → 4alpha-hydroxymethyl-5alpha-cholesta-8-en-3beta-ol_C28H48O2 + H2O_H2O + NADP+_C21H29N7O17P3  (cytosol)
   Genes: (MSMO1) or (FAXDC2)

12. Methylsterol Monooxygenase (HMR_1549), EC 1.14.13.72
   4alpha-hydroxymethyl-5alpha-cholesta-8-en-3beta-ol_C28H48O2 + H+_H + NADPH_C21H30N7O17P3 + O2_O2 → 4alpha-formyl-5alpha-cholesta-8-en-3beta-ol_C28H46O2 + 2 H2O_H2O + NADP+_C21H29N7O17P3  (cytosol)
   Genes: (MSMO1) or (FAXDC2)

13. Methylsterol Monooxygenase (HMR_1550), EC 1.14.13.72
   4alpha-formyl-5alpha-cholesta-8-en-3beta-ol_C28H46O2 + H+_H + NADPH_C21H30N7O17P3 + O2_O2 → 4alpha-carboxy-5alpha-cholesta-8-en-3beta-ol_C28H46O3 + H2O_H2O + NADP+_C21H29N7O17P3  (cytosol)
   Genes: (MSMO1) or (FAXDC2)

14. 3Beta-Hydroxysteroid-4Alpha-Carboxylate 3-Dehydrogenase (Decarboxylating) (HMR_1551), EC 1.1.1.170
   4alpha-carboxy-5alpha-cholesta-8-en-3beta-ol_C28H46O3 + NADP+_C21H29N7O17P3 → 5alpha-cholesta-8-en-3-one_C27H44O + CO2_CO2 + H+_H + NADPH_C21H30N7O17P3  (cytosol)
   Genes: NSDHL

15. 3Beta-Hydroxysteroid 3-Dehydrogenase (HMR_1552), EC 1.1.1.270
   5alpha-cholesta-8-en-3-one_C27H44O + H+_H + NADPH_C21H30N7O17P3 → cholestenol_C27H46O + NADP+_C21H29N7O17P3  (cytosol)
   Genes: HSD17B7

16. HMR_1553, EC 5.3.3.5
   cholestenol_C27H46O → lathosterol_C27H46O  (cytosol)
   Genes: EBP

Genes: DHCR24, CYP51A1, TM7SF2, MSMO1, FAXDC2, NSDHL, HSD17B7, EBP